# Degradation of aromatic compounds - Atribacter laminatus
KEGG pathway alam01220
Organism: Atribacter laminatus (Prokaryotes > Bacteria > Atribacterota > Atribacter)
Genes are placed on KEGG's reference pathway by orthology. The organism may not use every step.
Class: Pathway map

[Reactions]
* 2-Hydroxy-2,4-pentadienoate => 4-Hydroxy-2-oxopentanoate. 2-Hydroxy-2,4-pentadienoate + H2O <=> 4-Hydroxy-2-oxopentanoate (R02601, EC 4.2.1.80). Catalysed by 2-keto-4-pentenoate hydratase: xylJ (RT761_00699).
* 4-Hydroxy-2-oxopentanoate => Pyruvate + Acetaldehyde. Acetaldehyde + Pyruvate <=> 4-Hydroxy-2-oxopentanoate (R00750, EC 4.1.3.39). Catalysed by 4-hydroxy 2-oxovalerate aldolase: RT761_00697.
* Acetaldehyde => Acetyl-CoA. Acetaldehyde + CoA + NAD+ <=> Acetyl-CoA + NADH + H+ (R00228, EC 1.2.1.10). Catalysed by acetaldehyde dehydrogenase: mhpF (RT761_00698).
